Lactobacillus rhamnosus R0011 (Tjmoutinho/Lactobacillus): Arginine and proline metabolism
Organism: Lacticaseibacillus rhamnosus R0011
12 reactions and 8 genes.
The model file names no subsystems; reactions are grouped by the subsystem or pathway that their identifiers have in BiGG, VMH, KEGG or MetaCyc, so a group may be only a fragment of its pathway.

- ATP + L-Glutamate ⇌ ADP + L-Glutamyl 5-phosphate in the cytosol. ATP:L-glutamate 5-phosphotransferase (EC 2.7.2.11), encoded by 880592_._5_._peg_._2222.
- NADPH + H+ + L-Glutamyl 5-phosphate → NADP + Phosphate + L-Glutamate5-semialdehyde in the cytosol. L-glutamate-5-semialdehyde:NADP+ 5-oxidoreductase (phosphorylating) (EC 1.2.1.41), encoded by 880592_._5_._peg_._2221.
- L-Glutamate5-semialdehyde → H2O + H+ + 1-Pyrroline-5-carboxylate in the cytosol. L-glutamate 5-semialdehyde dehydratase (spontaneous), no gene assigned.
- NADP + L-Proline ⇌ NADPH + 2 H+ + 1-Pyrroline-5-carboxylate in the cytosol. L-Proline:NADP+ 5-oxidoreductase (EC 1.5.1.2), encoded by 880592_._5_._peg_._948.
- NAD + L-Proline ⇌ NADH + 2 H+ + 1-Pyrroline-5-carboxylate in the cytosol. L-Proline:NAD+ 5-oxidoreductase (EC 1.5.1.2), encoded by 880592_._5_._peg_._948.
- L-Glutamate + L-Glutamate5-semialdehyde → 2-Oxoglutarate + Ornithine in the cytosol. L-Ornithine:2-oxo-acid aminotransferase (EC 2.6.1.13), no gene assigned.
- Ornithine + H+ → CO2 + Putrescine in the cytosol. L-ornithine carboxy-lyase (putrescine-forming) (EC 4.1.1.17), encoded by 880592_._5_._peg_._790 or 880592_._5_._peg_._1481.
- L-Arginine + GABA ⇌ Ornithine + 4-Guanidinobutanoate in the cytosol. L-Arginine:4-aminobutanoate amidinotransferase (EC 2.1.4.1), encoded by 880592_._5_._peg_._1192.
- H2O + NADP + gamma-glutamyl-gamma-butyraldehyde → NADPH + 2 H+ + gamma-Glutamyl-GABA in the cytosol. gamma-glutamyl-gamma aminobutyric acid dehydrogenase (EC 1.2.1.-), encoded by 880592_._5_._peg_._1485.
- H2O + 4-Guanidinobutanamide → NH3 + 4-Guanidinobutanoate in the cytosol. 4-Guanidinobutanamide amidohydrolase (EC 3.5.1.4), encoded by 880592_._5_._peg_._1368.
- H2O + NAD + 4-Aminobutanal → NADH + 2 H+ + GABA in the cytosol. 4-aminobutanal:NAD+ 1-oxidoreductase (EC 1.2.1.-, 1.2.1.19, 1.2.1.3), encoded by 880592_._5_._peg_._1485.
- H2O + NAD + gamma-glutamyl-gamma-butyraldehyde → NADH + 2 H+ + gamma-Glutamyl-GABA in the cytosol. rxn05126 (EC 1.2.1.-), encoded by 880592_._5_._peg_._1485.

Genes: 880592_._5_._peg_._2222, 880592_._5_._peg_._790, 880592_._5_._peg_._1481, 880592_._5_._peg_._1485, 880592_._5_._peg_._1368, 880592_._5_._peg_._948, 880592_._5_._peg_._1192, 880592_._5_._peg_._2221